output_orthofinder_from_ec042 (PaulineGHG/aucomana): L-lysine biosynthesis VI
Organism: an organism or community that the file does not name
6 reactions and 8 genes.

1. aspartate-semialdehyde dehydrogenase (ASPARTATE-SEMIALDEHYDE-DEHYDROGENASE-RXN)
   NADP+ + L-aspartate 4-semialdehyde + phosphate <=> L-aspartyl-4-phosphate + NADPH + H+  (cytosol)
   Genes: EcHS_A3633

2. bifunctional aspartokinase/homoserine dehydrogenase II] (ASPARTATEKIN-RXN)
   L-aspartate + ATP => L-aspartyl-4-phosphate + ADP  (cytosol)
   Genes: (EcHS_A4174) or (EcHS_A4263) or (EcHS_A0003)

3. diaminopimelate epimerase (DIAMINOPIMEPIM-RXN)
   L,L-diaminopimelate <=> meso-diaminopimelate  (cytosol)
   Genes: EcHS_A4034

4. diaminopimelate decarboxylase (DIAMINOPIMDECARB-RXN)
   meso-diaminopimelate + H+ => L-lysine + CO2  (cytosol)
   Genes: EcHS_A2985

5. dihydrodipicolinate synthase (DIHYDRODIPICSYN-RXN)
   pyruvate + L-aspartate 4-semialdehyde => (2S,4S)-4-hydroxy-2,3,4,5-tetrahydrodipicolinate + H2O + H+  (cytosol)
   Genes: EcHS_A2610

6. dihydrodipicolinate reductase (RXN-14014)
   (2S,4S)-4-hydroxy-2,3,4,5-tetrahydrodipicolinate + NAD(P)H + H+ => (S)-2,3,4,5-tetrahydrodipicolinate + NAD(P)+ + H2O  (cytosol)
   Genes: EcHS_A0033

Genes: EcHS_A3633, EcHS_A4174, EcHS_A4263, EcHS_A0003, EcHS_A2985, EcHS_A4034, EcHS_A2610, EcHS_A0033